One carbon pool by folate in Ligilactobacillus ruminis
Subsystem of Lactobacillus ruminis strain UBA626 (Tjmoutinho/Lactobacillus), a genome-scale metabolic model of Ligilactobacillus ruminis. It holds 11 reactions and 7 genes.
The model file names no subsystems; reactions are grouped by the subsystem or pathway that their identifiers have in BiGG, VMH, KEGG or MetaCyc, so a group may be only a fragment of its pathway.

reaction | equation | compartment | EC | gene rule | PMID
5-methyltetrahydrofolate:NADP+ oxidoreductase | NADP + 5-Methyltetrahydrofolate <=> NADPH + H+ + 5-10-Methylenetetrahydrofolate | cytosol | 1.5.1.20 | 1623_._17_._peg_._1068 | -
5,10-methylenetetrahydrofolate:NADP+ oxidoreductase | NADP + 5-10-Methylenetetrahydrofolate <=> NADPH + 5-10-Methenyltetrahydrofolate | cytosol | 1.5.1.5 | 1623_._17_._peg_._1308 and 1623_._17_._peg_._1308 | -
5,10-Methenyltetrahydrofolate 5-hydrolase(decyclizing) | H2O + 5-10-Methenyltetrahydrofolate <=> H+ + 10-Formyltetrahydrofolate | cytosol | 3.5.4.9 | 1623_._17_._peg_._285 or (1623_._17_._peg_._1308 and 1623_._17_._peg_._1308) | -
Formate:tetrahydrofolate ligase (ADP-forming) | ATP + Formate + Tetrahydrofolate <=> ADP + Phosphate + 10-Formyltetrahydrofolate | cytosol | 6.3.4.3 | 1623_._17_._peg_._285 | -
rxn03005 | 2 H+ + Tetrahydrofolate + N-Formyl-GAR <=> H2O + 5-10-Methenyltetrahydrofolate + GAR | cytosol | 2.1.2.2 | 1623_._17_._peg_._856 | -
S-Aminomethyldihydrolipoylprotein:(6S)-tetrahydrofolate aminomethyltransferase (ammonia-forming) | H2O + 5-10-Methenyltetrahydrofolate <=> H+ + 5-Formyltetrahydrofolate | cytosol | 2.1.2.10 | 1623_._17_._peg_._856 | -
5-Formyltetrahydrofolate:L-glutamate N-formiminotransferase | L-Glutamate + 5-Formyltetrahydrofolate <=> H+ + Tetrahydrofolate + N-Formyl-L-glutamate | cytosol | 2.1.2.5 | 1623_._17_._peg_._412 | -
5,6,7,8-Tetrahydrofolate:NADP+ oxidoreductase | NADP + Tetrahydrofolate <=> NADPH + H+ + Dihydrofolate | cytosol | 1.5.1.3 | 1623_._17_._peg_._1348 | -
Dihydrofolate:NADP+ oxidoreductase | NADP + Dihydrofolate <=> NADPH + H+ + Folate | cytosol | 1.5.1.3 | 1623_._17_._peg_._1348 | -
5-Formyltetrahydrofolate cyclo-ligase (ADP-forming) | ATP + 5-Formyltetrahydrofolate => ADP + Phosphate + 5-10-Methenyltetrahydrofolate | cytosol | 6.3.3.2 | 1623_._17_._peg_._395 | -
5-methyltetrahydrofolate:NAD+ oxidoreductase | NAD + 5-Methyltetrahydrofolate <=> NADH + H+ + 5-10-Methylenetetrahydrofolate | cytosol | 1.5.1.20 | 1623_._17_._peg_._1068 | -

Genes: 1623_._17_._peg_._1068, 1623_._17_._peg_._1308, 1623_._17_._peg_._412, 1623_._17_._peg_._285, 1623_._17_._peg_._395, 1623_._17_._peg_._856, 1623_._17_._peg_._1348